One subsystem of Serratia_liquefaciens_S38_bc38_testmultiplegenomes (TheMEMOLab/SalmonMicrobialGenomeAtlas_SMGA), a genome-scale metabolic model of Serratia liquefaciens: 3 reactions and 4 genes.
The model file names no subsystems; reactions are grouped by the subsystem or pathway that their identifiers have in BiGG, VMH, KEGG or MetaCyc, so a group may be only a fragment of its pathway.

1. 4 Nitrophenyl phosphate phosphohydrolase, EC 3.1.3.1, 3.1.3.2, 3.1.3.41
   H2O + 4-nitrophenyl phosphate(2-) -> Phosphate + 4-Nitrophenol  (cytosol)
   Genes: Serratia_liquefaciens_S38_bc38__testmultiplegenomes.RAST.CDS.1463

2. vanillate oxygen oxidoreductase demethylating, EC 1.14.13.82
   H+ + O2 + Nicotinamide adenine dinucleotide - reduced + Vanillate -> H2O + Nicotinamide adenine dinucleotide + Formaldehyde + 34dhb  (cytosol)
   Genes: Serratia_liquefaciens_S38_bc38__testmultiplegenomes.RAST.CDS.3877

3. Acylamide aminohydrolase, EC 3.5.1.4
   H2O + bzam -> Ammonium + Benzoate  (cytosol)
   Genes: Serratia_liquefaciens_S38_bc38__testmultiplegenomes.RAST.CDS.2147 or Serratia_liquefaciens_S38_bc38__testmultiplegenomes.RAST.CDS.929

Subsystem: Aminobenzoate degradation